Cardiolipin Biosynthesis CL(14:0/i-22:0/23:0/23:0) (SMP0204309)

Organism: Homo sapiens
Category: Metabolic

Description:
Cardiolipin (CL) is an important component of the inner mitochondrial membrane where it constitutes about 20% of the total lipid composition. It is essential for the optimal function of numerous enzymes that are involved in mitochondrial energy metabolism (Wikipedia). Cardiolipin biosynthesis occurs mainly in the mitochondria, but there also exists an alternative synthesis route for CDP-diacylglycerol that takes place in the endoplasmic reticulum. This second route may supplement this pathway. All membrane-localized enzymes are coloured dark green in the image. First, dihydroxyacetone phosphate (or glycerone phosphate) from glycolysis is used by the cytosolic enzyme glycerol-3-phosphate dehydrogenase [NAD(+)] to synthesize sn-glycerol 3-phosphate. Second, the mitochondrial outer membrane enzyme glycerol-3-phosphate acyltransferase esterifies an acyl-group to the sn-1 position of sn-glycerol 3-phosphate to form 1-acyl-sn-glycerol 3-phosphate (lysophosphatidic acid or LPA). Third, the enzyme 1-acyl-sn-glycerol-3-phosphate acyltransferase converts LPA into phosphatidic acid (PA or 1,2-diacyl-sn-glycerol 3-phosphate) by esterifying an acyl-group to the sn-2 position of the glycerol backbone. PA is then transferred to the inner mitochondrial membrane to continue cardiolipin synthesis. Fourth, magnesium-dependent phosphatidate cytidylyltransferase catalyzes the conversion of PA into CDP-diacylglycerol. Fifth, CDP-diacylglycerol--glycerol-3-phosphate 3-phosphatidyltransferase synthesizes phosphatidylglycerophosphate (PGP). Sixth, phosphatidylglycerophosphatase and protein-tyrosine phosphatase dephosphorylates PGP to form phosphatidylglycerol (PG). Last, cardiolipin synthase catalyzes the synthesis of cardiolipin by transferring a phosphatidyl group from a second CDP-diacylglycerol to PG. It requires a divalent metal cation cofactor.

References:
PMID 16678169, PMID 21173190, PMID 22409430, PMID 18238778, PMID 16460752, PMID 24549054, PMID 7772607, PMID 14702039, PMID 17974005